Fatty acid metabolism - Streptomyces noursei NK660
KEGG pathway salu01212
Organism: Streptomyces noursei NK660 (Prokaryotes > Bacteria > Actinomycetota > Streptomyces)
Derived from the reference map by orthology, which does not show that the pathway is active here.
Class: Pathway map

Fatty acid biosynthesis, elongation (module M00083, complete in this genome):
Step 1: Acetyl-[acyl-carrier protein] + Malonyl-[acyl-carrier protein] => Acetoacetyl-[acp]. Acetyl-[acyl-carrier protein] + Malonyl-[acyl-carrier protein] <=> Acetoacetyl-[acp] + CO2 + Acyl-carrier protein (R04355, EC 2.3.1.179). Catalysed by 3-oxoacyl-[acyl-carrier-protein] synthase II: DC74_1236, DC74_2880, DC74_4642, DC74_4644, DC74_5506, DC74_6012, DC74_7576.
Step 2: Acetoacetyl-[acp] => (3R)-3-Hydroxybutanoyl-[acyl-carrier protein]. (3R)-3-Hydroxybutanoyl-[acyl-carrier protein] + NADP+ <=> Acetoacetyl-[acp] + NADPH + H+ (R04533, EC 1.1.1.100). Catalysed by 3-oxoacyl-[acyl-carrier protein] reductase: DC74_1058, DC74_1564, DC74_1570, DC74_2134, DC74_2338, DC74_2362, DC74_3017, DC74_428, DC74_4647, DC74_5388, DC74_6596, DC74_7320, DC74_7428, DC74_8114.
Step 3: (3R)-3-Hydroxybutanoyl-[acyl-carrier protein] => But-2-enoyl-[acyl-carrier protein]. (3R)-3-Hydroxybutanoyl-[acyl-carrier protein] <=> But-2-enoyl-[acyl-carrier protein] + H2O (R04428, EC 4.2.1.59). Catalysed by 3-hydroxyacyl-[acyl-carrier-protein] dehydratase: DC74_7575.
Step 4: But-2-enoyl-[acyl-carrier protein] => Butyryl-[acp]. Butyryl-[acp] + NAD+ <=> But-2-enoyl-[acyl-carrier protein] + NADH + H+ (R04429, EC 1.3.1.9). Catalysed by enoyl-[acyl-carrier protein] reductase / trans-2-enoyl-CoA reductase (NAD+): DC74_5018.
Step 5: Butyryl-[acp] + Malonyl-[acyl-carrier protein] => 3-Oxohexanoyl-[acp]. Butyryl-[acp] + Malonyl-[acyl-carrier protein] <=> 3-Oxohexanoyl-[acp] + CO2 + Acyl-carrier protein (R04952, EC 2.3.1.179). Catalysed by 3-oxoacyl-[acyl-carrier-protein] synthase II: DC74_1236, DC74_2880, DC74_4642, DC74_4644, DC74_5506, DC74_6012, DC74_7576.
Step 6: 3-Oxohexanoyl-[acp] => (3R)-3-Hydroxyhexanoyl-[acyl-carrier protein]. (3R)-3-Hydroxyhexanoyl-[acyl-carrier protein] + NADP+ <=> 3-Oxohexanoyl-[acp] + NADPH + H+ (R04953, EC 1.1.1.100). Catalysed by 3-oxoacyl-[acyl-carrier protein] reductase: DC74_1058, DC74_1564, DC74_1570, DC74_2134, DC74_2338, DC74_2362, DC74_3017, DC74_428, DC74_4647, DC74_5388, DC74_6596, DC74_7320, DC74_7428, DC74_8114.
Step 7: (3R)-3-Hydroxyhexanoyl-[acyl-carrier protein] => trans-Hex-2-enoyl-[acp]. (3R)-3-Hydroxyhexanoyl-[acyl-carrier protein] <=> trans-Hex-2-enoyl-[acp] + H2O (R04954, EC 4.2.1.59). Catalysed by 3-hydroxyacyl-[acyl-carrier-protein] dehydratase: DC74_7575.
Step 8: trans-Hex-2-enoyl-[acp] => Hexanoyl-[acp]. Hexanoyl-[acp] + NAD+ <=> trans-Hex-2-enoyl-[acp] + NADH + H+ (R04955, EC 1.3.1.9). Catalysed by enoyl-[acyl-carrier protein] reductase / trans-2-enoyl-CoA reductase (NAD+): DC74_5018.
Step 9: Hexanoyl-[acp] + Malonyl-[acyl-carrier protein] => 3-Oxooctanoyl-[acp]. Hexanoyl-[acp] + Malonyl-[acyl-carrier protein] <=> 3-Oxooctanoyl-[acp] + CO2 + Acyl-carrier protein (R04957, EC 2.3.1.179). Catalysed by 3-oxoacyl-[acyl-carrier-protein] synthase II: DC74_1236, DC74_2880, DC74_4642, DC74_4644, DC74_5506, DC74_6012, DC74_7576.
Step 10: 3-Oxooctanoyl-[acp] => (3R)-3-Hydroxyoctanoyl-[acyl-carrier protein]. (3R)-3-Hydroxyoctanoyl-[acyl-carrier protein] + NADP+ <=> 3-Oxooctanoyl-[acp] + NADPH + H+ (R04536, EC 1.1.1.100). Catalysed by 3-oxoacyl-[acyl-carrier protein] reductase: DC74_1058, DC74_1564, DC74_1570, DC74_2134, DC74_2338, DC74_2362, DC74_3017, DC74_428, DC74_4647, DC74_5388, DC74_6596, DC74_7320, DC74_7428, DC74_8114.
Step 11: (3R)-3-Hydroxyoctanoyl-[acyl-carrier protein] => trans-Oct-2-enoyl-[acp]. (3R)-3-Hydroxyoctanoyl-[acyl-carrier protein] <=> trans-Oct-2-enoyl-[acp] + H2O (R04537, EC 4.2.1.59). Catalysed by 3-hydroxyacyl-[acyl-carrier-protein] dehydratase: DC74_7575.
Step 12: trans-Oct-2-enoyl-[acp] => Octanoyl-[acp]. Octanoyl-[acp] + NAD+ <=> trans-Oct-2-enoyl-[acp] + NADH + H+ (R04958, EC 1.3.1.9). Catalysed by enoyl-[acyl-carrier protein] reductase / trans-2-enoyl-CoA reductase (NAD+): DC74_5018.
Step 13: Octanoyl-[acp] + Malonyl-[acyl-carrier protein] => 3-Oxodecanoyl-[acp]. Octanoyl-[acp] + Malonyl-[acyl-carrier protein] <=> 3-Oxodecanoyl-[acp] + CO2 + Acyl-carrier protein (R04960, EC 2.3.1.179). Catalysed by 3-oxoacyl-[acyl-carrier-protein] synthase II: DC74_1236, DC74_2880, DC74_4642, DC74_4644, DC74_5506, DC74_6012, DC74_7576.
Step 14: 3-Oxodecanoyl-[acp] => (3R)-3-Hydroxydecanoyl-[acyl-carrier protein]. (3R)-3-Hydroxydecanoyl-[acyl-carrier protein] + NADP+ <=> 3-Oxodecanoyl-[acp] + NADPH (R04534, EC 1.1.1.100). Catalysed by 3-oxoacyl-[acyl-carrier protein] reductase: DC74_1058, DC74_1564, DC74_1570, DC74_2134, DC74_2338, DC74_2362, DC74_3017, DC74_428, DC74_4647, DC74_5388, DC74_6596, DC74_7320, DC74_7428, DC74_8114.
Step 15: (3R)-3-Hydroxydecanoyl-[acyl-carrier protein] => trans-Dec-2-enoyl-[acp]. (3R)-3-Hydroxydecanoyl-[acyl-carrier protein] <=> trans-Dec-2-enoyl-[acp] + H2O (R04535, EC 4.2.1.59). Catalysed by 3-hydroxyacyl-[acyl-carrier-protein] dehydratase: DC74_7575.
Step 16: trans-Dec-2-enoyl-[acp] => Decanoyl-[acp]. Decanoyl-[acp] + NAD+ <=> trans-Dec-2-enoyl-[acp] + NADH + H+ (R04961, EC 1.3.1.9). Catalysed by enoyl-[acyl-carrier protein] reductase / trans-2-enoyl-CoA reductase (NAD+): DC74_5018.
Step 17: Decanoyl-[acp] + Malonyl-[acyl-carrier protein] => 3-Oxododecanoyl-[acp]. Decanoyl-[acp] + Malonyl-[acyl-carrier protein] <=> 3-Oxododecanoyl-[acp] + CO2 + Acyl-carrier protein (R04963, EC 2.3.1.179). Catalysed by 3-oxoacyl-[acyl-carrier-protein] synthase II: DC74_1236, DC74_2880, DC74_4642, DC74_4644, DC74_5506, DC74_6012, DC74_7576.
Step 18: 3-Oxododecanoyl-[acp] => (3R)-3-Hydroxydodecanoyl-[acyl-carrier protein]. (3R)-3-Hydroxydodecanoyl-[acyl-carrier protein] + NADP+ <=> 3-Oxododecanoyl-[acp] + NADPH + H+ (R04964, EC 1.1.1.100). Catalysed by 3-oxoacyl-[acyl-carrier protein] reductase: DC74_1058, DC74_1564, DC74_1570, DC74_2134, DC74_2338, DC74_2362, DC74_3017, DC74_428, DC74_4647, DC74_5388, DC74_6596, DC74_7320, DC74_7428, DC74_8114.
Step 19: (3R)-3-Hydroxydodecanoyl-[acyl-carrier protein] => trans-Dodec-2-enoyl-[acp]. (3R)-3-Hydroxydodecanoyl-[acyl-carrier protein] <=> trans-Dodec-2-enoyl-[acp] + H2O (R04965, EC 4.2.1.59). Catalysed by 3-hydroxyacyl-[acyl-carrier-protein] dehydratase: DC74_7575.
Step 20: trans-Dodec-2-enoyl-[acp] => Dodecanoyl-[acyl-carrier protein]. Dodecanoyl-[acyl-carrier protein] + NAD+ <=> trans-Dodec-2-enoyl-[acp] + NADH + H+ (R04724, EC 1.3.1.9). Catalysed by enoyl-[acyl-carrier protein] reductase / trans-2-enoyl-CoA reductase (NAD+): DC74_5018.
Step 21: Dodecanoyl-[acyl-carrier protein] + Malonyl-[acyl-carrier protein] => 3-Oxotetradecanoyl-[acp]. Dodecanoyl-[acyl-carrier protein] + Malonyl-[acyl-carrier protein] <=> 3-Oxotetradecanoyl-[acp] + CO2 + Acyl-carrier protein (R04726, EC 2.3.1.179). Catalysed by 3-oxoacyl-[acyl-carrier-protein] synthase II: DC74_1236, DC74_2880, DC74_4642, DC74_4644, DC74_5506, DC74_6012, DC74_7576.
Step 22: 3-Oxotetradecanoyl-[acp] => (3R)-3-Hydroxytetradecanoyl-[acyl-carrier protein]. (3R)-3-Hydroxytetradecanoyl-[acyl-carrier protein] + NADP+ <=> 3-Oxotetradecanoyl-[acp] + NADPH + H+ (R04566, EC 1.1.1.100). Catalysed by 3-oxoacyl-[acyl-carrier protein] reductase: DC74_1058, DC74_1564, DC74_1570, DC74_2134, DC74_2338, DC74_2362, DC74_3017, DC74_428, DC74_4647, DC74_5388, DC74_6596, DC74_7320, DC74_7428, DC74_8114.
Step 23: (3R)-3-Hydroxytetradecanoyl-[acyl-carrier protein] => trans-Tetradec-2-enoyl-[acp]. (3R)-3-Hydroxytetradecanoyl-[acyl-carrier protein] <=> trans-Tetradec-2-enoyl-[acp] + H2O (R04568, EC 4.2.1.59). Catalysed by 3-hydroxyacyl-[acyl-carrier-protein] dehydratase: DC74_7575.
Step 24: trans-Tetradec-2-enoyl-[acp] => Tetradecanoyl-[acp]. Tetradecanoyl-[acp] + NAD+ <=> trans-Tetradec-2-enoyl-[acp] + NADH + H+ (R04966, EC 1.3.1.9). Catalysed by enoyl-[acyl-carrier protein] reductase / trans-2-enoyl-CoA reductase (NAD+): DC74_5018.
Step 25: Tetradecanoyl-[acp] + Malonyl-[acyl-carrier protein] => 3-Oxohexadecanoyl-[acp]. Tetradecanoyl-[acp] + Malonyl-[acyl-carrier protein] <=> 3-Oxohexadecanoyl-[acp] + CO2 + Acyl-carrier protein (R04968, EC 2.3.1.179). Catalysed by 3-oxoacyl-[acyl-carrier-protein] synthase II: DC74_1236, DC74_2880, DC74_4642, DC74_4644, DC74_5506, DC74_6012, DC74_7576.
Step 26: 3-Oxohexadecanoyl-[acp] => (3R)-3-Hydroxypalmitoyl-[acyl-carrier protein]. (3R)-3-Hydroxypalmitoyl-[acyl-carrier protein] + NADP+ <=> 3-Oxohexadecanoyl-[acp] + NADPH + H+ (R04543, EC 1.1.1.100). Catalysed by 3-oxoacyl-[acyl-carrier protein] reductase: DC74_1058, DC74_1564, DC74_1570, DC74_2134, DC74_2338, DC74_2362, DC74_3017, DC74_428, DC74_4647, DC74_5388, DC74_6596, DC74_7320, DC74_7428, DC74_8114.
Step 27: (3R)-3-Hydroxypalmitoyl-[acyl-carrier protein] => trans-Hexadec-2-enoyl-[acp]. (3R)-3-Hydroxypalmitoyl-[acyl-carrier protein] <=> trans-Hexadec-2-enoyl-[acp] + H2O (R04544, EC 4.2.1.59). Catalysed by 3-hydroxyacyl-[acyl-carrier-protein] dehydratase: DC74_7575.
Step 28: trans-Hexadec-2-enoyl-[acp] => Hexadecanoyl-[acp]. Hexadecanoyl-[acp] + NAD+ <=> trans-Hexadec-2-enoyl-[acp] + NADH + H+ (R04969, EC 1.3.1.9). Catalysed by enoyl-[acyl-carrier protein] reductase / trans-2-enoyl-CoA reductase (NAD+): DC74_5018.

beta-Oxidation (module M00087, complete in this genome):
Step 1: Palmitoyl-CoA => trans-Hexadec-2-enoyl-CoA. Palmitoyl-CoA + FAD <=> trans-Hexadec-2-enoyl-CoA + FADH2 (R01279, EC 1.3.3.6, 1.3.8.7, 1.3.8.8). Catalysed by acyl-CoA oxidase: DC74_617; acyl-CoA dehydrogenase: DC74_2173, DC74_5985, DC74_7476, DC74_7674, DC74_7879; long-chain-acyl-CoA dehydrogenase: DC74_3251, DC74_6740.
Step 2: trans-Hexadec-2-enoyl-CoA <=> (S)-3-Hydroxyhexadecanoyl-CoA. (S)-3-Hydroxyhexadecanoyl-CoA <=> trans-Hexadec-2-enoyl-CoA + H2O (R04738, EC 4.2.1.17). Catalysed by enoyl-CoA hydratase: DC74_5577, DC74_5990, DC74_7676; 3-hydroxyacyl-CoA dehydrogenase / enoyl-CoA hydratase / 3-hydroxybutyryl-CoA epimerase: DC74_6742.
Step 3: (S)-3-Hydroxyhexadecanoyl-CoA <=> 3-Oxopalmitoyl-CoA. (S)-3-Hydroxyhexadecanoyl-CoA + NAD+ <=> 3-Oxopalmitoyl-CoA + NADH + H+ (R04737, EC 1.1.1.35). Catalysed by 3-hydroxyacyl-CoA dehydrogenase / enoyl-CoA hydratase / 3-hydroxybutyryl-CoA epimerase: DC74_6742.
Step 4: 3-Oxopalmitoyl-CoA <=> Tetradecanoyl-CoA + Acetyl-CoA. Tetradecanoyl-CoA + Acetyl-CoA <=> CoA + 3-Oxopalmitoyl-CoA (R03991, EC 2.3.1.16). Catalysed by acetyl-CoA acyltransferase: DC74_2789, DC74_6063.
Step 5: Tetradecanoyl-CoA => trans-Tetradec-2-enoyl-CoA. Tetradecanoyl-CoA + FAD <=> trans-Tetradec-2-enoyl-CoA + FADH2 (R03990, EC 1.3.3.6, 1.3.8.7, 1.3.8.8). Catalysed by acyl-CoA oxidase: DC74_617; acyl-CoA dehydrogenase: DC74_2173, DC74_5985, DC74_7476, DC74_7674, DC74_7879; long-chain-acyl-CoA dehydrogenase: DC74_3251, DC74_6740.
Step 6: trans-Tetradec-2-enoyl-CoA <=> (S)-3-Hydroxytetradecanoyl-CoA. (S)-3-Hydroxytetradecanoyl-CoA <=> trans-Tetradec-2-enoyl-CoA + H2O (R04740, EC 4.2.1.17). Catalysed by enoyl-CoA hydratase: DC74_5577, DC74_5990, DC74_7676; 3-hydroxyacyl-CoA dehydrogenase / enoyl-CoA hydratase / 3-hydroxybutyryl-CoA epimerase: DC74_6742.
Step 7: (S)-3-Hydroxytetradecanoyl-CoA <=> 3-Oxotetradecanoyl-CoA. (S)-3-Hydroxytetradecanoyl-CoA + NAD+ <=> 3-Oxotetradecanoyl-CoA + NADH (R04739, EC 1.1.1.35). Catalysed by 3-hydroxyacyl-CoA dehydrogenase / enoyl-CoA hydratase / 3-hydroxybutyryl-CoA epimerase: DC74_6742.
Step 8: 3-Oxotetradecanoyl-CoA <=> Lauroyl-CoA + Acetyl-CoA. Lauroyl-CoA + Acetyl-CoA <=> CoA + 3-Oxotetradecanoyl-CoA (R03858, EC 2.3.1.16). Catalysed by acetyl-CoA acyltransferase: DC74_2789, DC74_6063.
Step 9: Lauroyl-CoA => 2-trans-Dodecenoyl-CoA. Lauroyl-CoA + FAD <=> 2-trans-Dodecenoyl-CoA + FADH2 (R03857, EC 1.3.3.6, 1.3.8.7, 1.3.8.8). Catalysed by acyl-CoA oxidase: DC74_617; acyl-CoA dehydrogenase: DC74_2173, DC74_5985, DC74_7476, DC74_7674, DC74_7879; long-chain-acyl-CoA dehydrogenase: DC74_3251, DC74_6740.
Step 10: 2-trans-Dodecenoyl-CoA <=> (S)-3-Hydroxydodecanoyl-CoA. (S)-3-Hydroxydodecanoyl-CoA <=> 2-trans-Dodecenoyl-CoA + H2O (R04170, EC 4.2.1.17). Catalysed by enoyl-CoA hydratase: DC74_5577, DC74_5990, DC74_7676; 3-hydroxyacyl-CoA dehydrogenase / enoyl-CoA hydratase / 3-hydroxybutyryl-CoA epimerase: DC74_6742.
Step 11: (S)-3-Hydroxydodecanoyl-CoA <=> 3-Oxododecanoyl-CoA. (S)-3-Hydroxydodecanoyl-CoA + NAD+ <=> 3-Oxododecanoyl-CoA + NADH + H+ (R04741, EC 1.1.1.35). Catalysed by 3-hydroxyacyl-CoA dehydrogenase / enoyl-CoA hydratase / 3-hydroxybutyryl-CoA epimerase: DC74_6742.
Step 12: 3-Oxododecanoyl-CoA <=> Decanoyl-CoA + Acetyl-CoA. Decanoyl-CoA + Acetyl-CoA <=> CoA + 3-Oxododecanoyl-CoA (R04742, EC 2.3.1.16). Catalysed by acetyl-CoA acyltransferase: DC74_2789, DC74_6063.
Step 13: Decanoyl-CoA => trans-Dec-2-enoyl-CoA. Decanoyl-CoA + FAD <=> trans-Dec-2-enoyl-CoA + FADH2 (R04754, EC 1.3.3.6, 1.3.8.7, 1.3.8.8). Catalysed by acyl-CoA oxidase: DC74_617; acyl-CoA dehydrogenase: DC74_2173, DC74_5985, DC74_7476, DC74_7674, DC74_7879; long-chain-acyl-CoA dehydrogenase: DC74_3251, DC74_6740.
Step 14: trans-Dec-2-enoyl-CoA <=> (S)-Hydroxydecanoyl-CoA. (S)-Hydroxydecanoyl-CoA <=> trans-Dec-2-enoyl-CoA + H2O (R04744, EC 4.2.1.17). Catalysed by enoyl-CoA hydratase: DC74_5577, DC74_5990, DC74_7676; 3-hydroxyacyl-CoA dehydrogenase / enoyl-CoA hydratase / 3-hydroxybutyryl-CoA epimerase: DC74_6742.
Step 15: (S)-Hydroxydecanoyl-CoA <=> 3-Oxodecanoyl-CoA. Reaction R04743. No gene is listed for this step.
Step 16: 3-Oxodecanoyl-CoA <=> Octanoyl-CoA + Acetyl-CoA. Octanoyl-CoA + Acetyl-CoA <=> CoA + 3-Oxodecanoyl-CoA (R03778, EC 2.3.1.16). Catalysed by acetyl-CoA acyltransferase: DC74_2789, DC74_6063.
Step 17: Octanoyl-CoA => trans-Oct-2-enoyl-CoA. Octanoyl-CoA + FAD <=> trans-Oct-2-enoyl-CoA + FADH2 (R03777, EC 1.3.3.6, 1.3.8.7, 1.3.8.8). Catalysed by acyl-CoA oxidase: DC74_617; acyl-CoA dehydrogenase: DC74_2173, DC74_5985, DC74_7476, DC74_7674, DC74_7879; long-chain-acyl-CoA dehydrogenase: DC74_3251, DC74_6740.
Step 18: trans-Oct-2-enoyl-CoA <=> (S)-3-Hydroxyoctanoyl-CoA. (S)-3-Hydroxyoctanoyl-CoA <=> trans-Oct-2-enoyl-CoA + H2O (R04746, EC 4.2.1.17). Catalysed by enoyl-CoA hydratase: DC74_5577, DC74_5990, DC74_7676; 3-hydroxyacyl-CoA dehydrogenase / enoyl-CoA hydratase / 3-hydroxybutyryl-CoA epimerase: DC74_6742.
Step 19: (S)-3-Hydroxyoctanoyl-CoA <=> 3-Oxooctanoyl-CoA. (S)-3-Hydroxyoctanoyl-CoA + NAD+ <=> 3-Oxooctanoyl-CoA + NADH + H+ (R04745, EC 1.1.1.35). Catalysed by 3-hydroxyacyl-CoA dehydrogenase / enoyl-CoA hydratase / 3-hydroxybutyryl-CoA epimerase: DC74_6742.
Step 20: 3-Oxooctanoyl-CoA <=> Hexanoyl-CoA + Acetyl-CoA. Hexanoyl-CoA + Acetyl-CoA <=> CoA + 3-Oxooctanoyl-CoA (R04747, EC 2.3.1.16). Catalysed by acetyl-CoA acyltransferase: DC74_2789, DC74_6063.
Step 21: Hexanoyl-CoA => trans-Hex-2-enoyl-CoA. Hexanoyl-CoA + FAD <=> trans-Hex-2-enoyl-CoA + FADH2 (R04751, EC 1.3.3.6, 1.3.8.7, 1.3.8.8). Catalysed by acyl-CoA oxidase: DC74_617; acyl-CoA dehydrogenase: DC74_2173, DC74_5985, DC74_7476, DC74_7674, DC74_7879; long-chain-acyl-CoA dehydrogenase: DC74_3251, DC74_6740.
Step 22: trans-Hex-2-enoyl-CoA <=> (S)-Hydroxyhexanoyl-CoA. (S)-Hydroxyhexanoyl-CoA <=> trans-Hex-2-enoyl-CoA + H2O (R04749, EC 4.2.1.17). Catalysed by enoyl-CoA hydratase: DC74_5577, DC74_5990, DC74_7676; 3-hydroxyacyl-CoA dehydrogenase / enoyl-CoA hydratase / 3-hydroxybutyryl-CoA epimerase: DC74_6742.
Step 23: (S)-Hydroxyhexanoyl-CoA <=> 3-Oxohexanoyl-CoA. (S)-Hydroxyhexanoyl-CoA + NAD+ <=> 3-Oxohexanoyl-CoA + NADH + H+ (R04748, EC 1.1.1.35). Catalysed by 3-hydroxyacyl-CoA dehydrogenase / enoyl-CoA hydratase / 3-hydroxybutyryl-CoA epimerase: DC74_6742.
Step 24: 3-Oxohexanoyl-CoA <=> Butanoyl-CoA + Acetyl-CoA. Acetyl-CoA + Butanoyl-CoA <=> CoA + 3-Oxohexanoyl-CoA (R01177, EC 2.3.1.16, 2.3.1.9). Catalysed by acetyl-CoA C-acetyltransferase: DC74_1722, DC74_2809, DC74_3526, DC74_5533, DC74_6741, DC74_7430; acetyl-CoA acyltransferase: DC74_2789, DC74_6063.
Step 25: Butanoyl-CoA <=> Crotonoyl-CoA. Butanoyl-CoA + FAD <=> FADH2 + Crotonoyl-CoA (R01175, EC 1.3.3.6, 1.3.8.7). Catalysed by acyl-CoA oxidase: DC74_617; acyl-CoA dehydrogenase: DC74_2173, DC74_5985, DC74_7476, DC74_7674, DC74_7879.
Step 26: Crotonoyl-CoA <=> (S)-3-Hydroxybutanoyl-CoA. (S)-3-Hydroxybutanoyl-CoA <=> Crotonoyl-CoA + H2O (R03026, EC 4.2.1.17). Catalysed by enoyl-CoA hydratase: DC74_5577, DC74_5990, DC74_7676; 3-hydroxyacyl-CoA dehydrogenase / enoyl-CoA hydratase / 3-hydroxybutyryl-CoA epimerase: DC74_6742.
Step 27: (S)-3-Hydroxybutanoyl-CoA <=> Acetoacetyl-CoA. (S)-3-Hydroxybutanoyl-CoA + NAD+ <=> Acetoacetyl-CoA + NADH + H+ (R01975, EC 1.1.1.35). Catalysed by 3-hydroxyacyl-CoA dehydrogenase / enoyl-CoA hydratase / 3-hydroxybutyryl-CoA epimerase: DC74_6742.
Step 28: Acetoacetyl-CoA <=> Acetyl-CoA. 2 Acetyl-CoA <=> CoA + Acetoacetyl-CoA (R00238, EC 2.3.1.16, 2.3.1.9). Catalysed by acetyl-CoA C-acetyltransferase: DC74_1722, DC74_2809, DC74_3526, DC74_5533, DC74_6741, DC74_7430; acetyl-CoA acyltransferase: DC74_2789, DC74_6063.

Fatty acid biosynthesis, initiation (module M00082, partly present):
Step 1: Acetyl-CoA => Malonyl-CoA. ATP + Acetyl-CoA + HCO3- <=> ADP + Orthophosphate + Malonyl-CoA (R00742, EC 6.4.1.2). Catalysed by acetyl-CoA/propionyl-CoA/long-chain acyl-CoA carboxylase, biotin carboxylase, biotin carboxyl carrier protein: DC74_5105.
Step 2: Malonyl-CoA => Malonyl-[acyl-carrier protein]. Malonyl-CoA + Acyl-carrier protein <=> CoA + Malonyl-[acyl-carrier protein] (R01626, EC 2.3.1.39). Catalysed by [acyl-carrier-protein] S-malonyltransferase: DC74_2877, DC74_616.
Step 3: From the substrate of step 1: Acetyl-CoA => Acetyl-[acyl-carrier protein]. Reaction R01624. No gene is listed for this step.
Step 4: Acetyl-[acyl-carrier protein] + Malonyl-[acyl-carrier protein] => Acetoacetyl-[acp]. Reaction R04355 (DC74_1236, DC74_2880, DC74_4642, DC74_4644, DC74_5506, DC74_6012, DC74_7576), as in step 1 of module M00083.
  Alternative to steps 3-4: Acetyl-CoA + Malonyl-[acyl-carrier protein] => Acetoacetyl-[acp]. Acetyl-CoA + Malonyl-[acyl-carrier protein] <=> Acetoacetyl-[acp] + CoA + CO2 (R10707, EC 2.3.1.180). Catalysed by 3-oxoacyl-[acyl-carrier-protein] synthase III: DC74_2878, DC74_393, DC74_394, DC74_5405, DC74_6008, DC74_620.

Further reactions:
  (6Z,9Z,12Z,15Z,18Z,21Z)-Tetracosahexaenoyl-CoA => (2E,6Z,9Z,12Z,15Z,18Z,21Z)-Tetracosaheptaenoyl-CoA. (6Z,9Z,12Z,15Z,18Z,21Z)-Tetracosahexaenoyl-CoA + Oxygen <=> (2E,6Z,9Z,12Z,15Z,18Z,21Z)-Tetracosaheptaenoyl-CoA + Hydrogen peroxide (R07934, EC 1.3.3.6). Catalysed by acyl-CoA oxidase: DC74_617.
  (6Z,9Z,12Z,15Z,18Z)-Tetracosapentaenoyl-CoA => (2E,6Z,9Z,12Z,15Z,18Z)-Tetracosahexaenoyl-CoA. (6Z,9Z,12Z,15Z,18Z)-Tetracosapentaenoyl-CoA + Oxygen <=> (2E,6Z,9Z,12Z,15Z,18Z)-Tetracosahexaenoyl-CoA + Hydrogen peroxide (R07950, EC 1.3.3.6). Catalysed by acyl-CoA oxidase: DC74_617.
  Hexadecanoic acid => Palmitoyl-CoA. ATP + Hexadecanoic acid + CoA <=> AMP + Palmitoyl-CoA + Diphosphate (R01280, EC 6.2.1.3). Catalysed by long-chain-fatty-acid---CoA ligase: DC74_1733, DC74_2175, DC74_2616, DC74_3089, DC74_3913, DC74_6536, DC74_6847.
  Hexadecanoyl-[acp] => 3-Oxostearoyl-[acp]. Hexadecanoyl-[acp] + Malonyl-[acyl-carrier protein] <=> 3-Oxostearoyl-[acp] + Acyl-carrier protein + CO2 (R07762, EC 2.3.1.179). Catalysed by 3-oxoacyl-[acyl-carrier-protein] synthase II: DC74_1236, DC74_2880, DC74_4642, DC74_4644, DC74_5506, DC74_6012, DC74_7576.
  3-Oxostearoyl-[acp] => (3R)-3-Hydroxyoctadecanoyl-[acyl-carrier protein]. 3-Oxostearoyl-[acp] + NADPH + H+ <=> (3R)-3-Hydroxyoctadecanoyl-[acyl-carrier protein] + NADP+ (R07763, EC 1.1.1.100). Catalysed by 3-oxoacyl-[acyl-carrier protein] reductase: DC74_1058, DC74_1564, DC74_1570, DC74_2134, DC74_2338, DC74_2362, DC74_3017, DC74_428, DC74_4647, DC74_5388, DC74_6596, DC74_7320, DC74_7428, DC74_8114.
  (3R)-3-Hydroxyoctadecanoyl-[acyl-carrier protein] => (2E)-Octadecenoyl-[acp]. (3R)-3-Hydroxyoctadecanoyl-[acyl-carrier protein] <=> (2E)-Octadecenoyl-[acp] + H2O (R07764, EC 2.3.1.-, 4.2.1.-). Catalysed by 3-hydroxyacyl-[acyl-carrier-protein] dehydratase: DC74_7575.
  Links Octadecanoyl-[acyl-carrier protein] and Oleoyl-[acyl-carrier protein]. Octadecanoyl-[acyl-carrier protein] + 2 Reduced ferredoxin + Oxygen + 2 H+ <=> Oleoyl-[acyl-carrier protein] + 2 Oxidized ferredoxin + 2 H2O (R03370, EC 1.14.19.2). Catalysed by acyl-[acyl-carrier protein] desaturase: DC74_3164.
  Links Stearoyl-CoA and Oleoyl-CoA. Stearoyl-CoA + 2 Ferrocytochrome b5 + Oxygen + 2 H+ <=> Oleoyl-CoA + 2 Ferricytochrome b5 + 2 H2O (R02222, EC 1.14.19.1). Catalysed by stearoyl-CoA desaturase (Delta-9 desaturase): DC74_3572.

Modules complete in this genome:
  beta-Oxidation, acyl-CoA synthesis (M00086)
  Fatty acid biosynthesis, elongation (M00083)
  beta-Oxidation (M00087)
